One subsystem of Lactobacillus plantarum subsp. plantarum strain SRCM100434 (Tjmoutinho/Lactobacillus), a genome-scale metabolic model of Lactiplantibacillus plantarum subsp. plantarum: 3 reactions and 2 genes.
The model file names no subsystems; reactions are grouped by the subsystem or pathway that their identifiers have in BiGG, VMH, KEGG or MetaCyc, so a group may be only a fragment of its pathway.

1. GTP 7,8-8,9-dihydrolase, EC 3.5.4.16
   H2O + GTP => Formate + H+ + 7,8-Dihydroneopterin 3'-triphosphate  (cytosol)
   Genes: 337330_._19_._peg_._294 or 337330_._19_._peg_._270

2. 1,4-dihydroxy-2-naphthoate octaprenyltransferase, EC 2.5.1.74
   1-4-Dihydroxy-2-naphthoate + Farnesylfarnesylgeraniol => CO2 + PPi + 2-Demethylmenaquinol 8  (cytosol)

3. S-adenosylmethione:2-demthylmenaquinole methyltransferase (menaquinone 8), EC 2.1.1.163
   S-Adenosyl-L-methionine + 2-Demethylmenaquinol 8 => S-Adenosyl-homocysteine + H+ + Menaquinol 8  (cytosol)

Genes: 337330_._19_._peg_._294, 337330_._19_._peg_._270

Subsystem: superpathway of chorismate metabolism